Lactobacillus plantarum EGD-AQ4 (Tjmoutinho/Lactobacillus): Purine metabolism
Organism: Lactiplantibacillus plantarum EGD-AQ4
48 reactions and 42 genes.
The model file names no subsystems; reactions are grouped by the subsystem or pathway that their identifiers have in BiGG, VMH, KEGG or MetaCyc, so a group may be only a fragment of its pathway.

reaction | equation | compartment | EC | gene rule | PMID
ATP phosphohydrolase (protein-secreting) | H2O + ATP => ADP + Phosphate + H+ | cytosol | 3.6.1.15, 3.6.1.3, 3.6.1.5 | 1382301_._3_._peg_._1008 or 1382301_._3_._peg_._736 | -
Adenosine 3',5'-phosphate 5'-nucleotidohydrolase | H2O + cAMP <=> AMP + H+ | cytosol | 3.1.4.17, 3.1.4.53 | 1382301_._3_._peg_._1500 | -
ATP:adenylylsulfate 3'-phosphotransferase | ATP + APS <=> ADP + 3-phosphoadenylylsulfate + H+ | cytosol | 2.7.1.25 | 1382301_._3_._peg_._53 | -
guanosine-3',5'-bis(diphosphate) 3'-diphosphohydrolase | H2O + Guanosine 3',5'-bis(diphosphate) => PPi + GDP | cytosol | 3.1.7.2 | 1382301_._3_._peg_._636 | -
ATP:AMP phosphotransferase | ATP + AMP + H+ <=> 2 ADP | cytosol | 2.7.4.3 | 1382301_._3_._peg_._2389 | -
2'-Deoxyguanosine 5'-triphosphate:oxydized-thioredoxin 2'-oxidoreductase | GTP + trdrd => H2O + dGTP + trdox | cytosol | 1.17.4.2 | 1382301_._3_._peg_._1220 | -
ATP:dGDP phosphotransferase | ATP + dGDP <=> ADP + dGTP | cytosol | 2.7.4.6 | 1382301_._3_._peg_._843 | -
ATP:deoxyguanosine 5'-phosphotransferase | ATP + Deoxyguanosine <=> ADP + H+ + dGMP | cytosol | 2.7.1.113 | ((1382301_._3_._peg_._22 or 1382301_._3_._peg_._2424) and (1382301_._3_._peg_._22 or 1382301_._3_._peg_._2424)) or (1382301_._3_._peg_._22 or 1382301_._3_._peg_._2424) | -
ATP:(d)GMP phosphotransferase | ATP + H+ + dGMP <=> ADP + dGDP | cytosol | 2.7.4.12, 2.7.4.8 | 1382301_._3_._peg_._270 or 1382301_._3_._peg_._270 | -
Adenosine ribohydrolase | H2O + Adenosine <=> D-Ribose + Adenine | cytosol | 3.2.2.1, 3.2.2.7, 3.2.2.8 | 1382301_._3_._peg_._1949 | -
Xanthosine ribohydrolase | H2O + Xanthosine <=> D-Ribose + XAN | cytosol | 3.2.2.1, 3.2.2.8 | 1382301_._3_._peg_._1949 | -
Inosine ribohydrolase | H2O + Inosine <=> D-Ribose + HYXN | cytosol | 3.2.2.1, 3.2.2.2, 3.2.2.8 | 1382301_._3_._peg_._1949 | -
Guanosine ribohydrolase | H2O + Guanosine <=> D-Ribose + Guanine | cytosol | 3.2.2.1, 3.2.2.8 | 1382301_._3_._peg_._1949 | -
GMP:diphosphate 5-phospho-alpha-D-ribosyltransferase | PRPP + Guanine => PPi + H+ + GMP | cytosol | 2.4.2.22, 2.4.2.7, 2.4.2.8 | 1382301_._3_._peg_._1631 | -
inosine-5'-phosphate:NADP+ oxidoreductase (aminating) | NADPH + 2 H+ + GMP => NADP + NH3 + IMP | cytosol | 1.6.6.8, 1.7.1.7 | 1382301_._3_._peg_._1514 | -
IMP:L-aspartate ligase (GDP-forming) | GTP + L-Aspartate + IMP => Phosphate + GDP + 2 H+ + Adenylosuccinate | cytosol | 6.3.4.4 | 1382301_._3_._peg_._1513 | -
N6-(1,2-dicarboxyethyl)AMP AMP-lyase (fumarate-forming) | Adenylosuccinate <=> AMP + Fumarate | cytosol | 4.3.2.2 | 1382301_._3_._peg_._1512 or 1382301_._3_._peg_._1512 | -
1-(5'-Phosphoribosyl)-5-amino-4-(N-succinocarboxamide)-imidazole AMP-lyase | SAICAR <=> H+ + Fumarate + AICAR | cytosol | 4.3.2.2 | 1382301_._3_._peg_._1512 or 1382301_._3_._peg_._1512 | -
10-Formyltetrahydrofolate:5'-phosphoribosyl-5-amino-4-imidazolecarboxamide formyltransferase | 10-Formyltetrahydrofolate + AICAR <=> Tetrahydrofolate + FAICAR | cytosol | 2.1.2.3 | 1382301_._3_._peg_._2049 and 1382301_._3_._peg_._2049 | -
10-Formyltetrahydrofolate:5'-phosphoribosylglycinamide formyltransferase | 10-Formyltetrahydrofolate + GAR <=> H+ + Tetrahydrofolate + N-Formyl-GAR | cytosol | 2.1.2.2 | 1382301_._3_._peg_._2050 or 1382301_._3_._peg_._2050 | -
5'-Phosphoribosylformylglycinamide:L-glutamine amido-ligase (ADP-forming) | H2O + ATP + L-Glutamine + N-Formyl-GAR => ADP + Phosphate + L-Glutamate + H+ + 5'-Phosphoribosylformylglycinamidine | cytosol | 6.3.5.3 | 1382301_._3_._peg_._2053 and 1382301_._3_._peg_._2054 and 1382301_._3_._peg_._2055 | -
2-(Formamido)-N1-(5-phosphoribosyl)acetamidine cyclo-ligase (ADP-forming) | ATP + 5'-Phosphoribosylformylglycinamidine <=> ADP + Phosphate + H+ + AIR | cytosol | 6.3.3.1 | 1382301_._3_._peg_._2051 or 1382301_._3_._peg_._2051 | -
IMP 1,2-hydrolase (decyclizing) | H2O + IMP <=> FAICAR | cytosol | 2.1.2.3, 3.5.4.10 | 1382301_._3_._peg_._2049 and 1382301_._3_._peg_._2049 | -
IMP:NAD+ oxidoreductase | H2O + NAD + IMP <=> NADH + H+ + XMP | cytosol | 1.1.1.205 | 1382301_._3_._peg_._1454 | -
Guanosine 3',5'-cyclic phosphate 5'-nucleotidohydrolase | H2O + cGMP <=> H+ + GMP | cytosol | 3.1.4.17, 3.1.4.35 | 1382301_._3_._peg_._1500 | -
ATP:GMP phosphotransferase | ATP + H+ + GMP <=> ADP + GDP | cytosol | 2.7.4.8 | 1382301_._3_._peg_._270 or 1382301_._3_._peg_._270 | -
IMP:diphosphate phospho-D-ribosyltransferase | PRPP + HYXN => PPi + H+ + IMP | cytosol | 2.4.2.8 | 1382301_._3_._peg_._1631 | -
XMP:pyrophosphate phosphoribosyltransferase | PRPP + XAN => PPi + H+ + XMP | cytosol | 2.4.2.22, 2.4.2.8 | 1382301_._3_._peg_._1631 or 1382301_._3_._peg_._2320 | -
Adenine aminohydrolase | H2O + H+ + Adenine => NH3 + HYXN | cytosol | 3.5.4.2 | 1382301_._3_._peg_._1021 | -
AMP:diphosphate phospho-D-ribosyltransferase | PRPP + Adenine => PPi + AMP + H+ | cytosol | 2.4.2.7, 2.4.2.8 | 1382301_._3_._peg_._2491 or 1382301_._3_._peg_._814 | -
5-phosphoribosylamine:diphosphate phospho-alpha-D-ribosyltransferase (glutamate-amidating) | H2O + L-Glutamine + PRPP => PPi + L-Glutamate + H+ + 5-Phosphoribosylamine | cytosol | 2.4.2.14 | 1382301_._3_._peg_._2052 or (1382301_._3_._peg_._303 or 1382301_._3_._peg_._304) | -
5-Phospho-D-ribosylamine:glycine ligase (ADP-forming) | ATP + Glycine + 5-Phosphoribosylamine => ADP + Phosphate + H+ + GAR | cytosol | 6.3.4.13 | 1382301_._3_._peg_._2048 | -
ATP:GDP phosphotransferase | ATP + GDP <=> ADP + GTP | cytosol | 2.7.4.6 | 1382301_._3_._peg_._843 | -
1-(5-Phosphoribosyl)-5-amino-4-carboxyimidazole:L-aspartate ligase (ADP-forming) | ATP + L-Aspartate + 5'-Phosphoribosyl-4-carboxy-5-aminoimidazole => ADP + Phosphate + H+ + SAICAR | cytosol | 6.3.2.6 | 1382301_._3_._peg_._2056 or 1382301_._3_._peg_._2051 | -
ATP:IDP phosphotransferase | ATP + IDP <=> ADP + ITP | cytosol | 2.7.4.6 | 1382301_._3_._peg_._843 | -
ADPribose ribophosphohydrolase | H2O + ADPribose => AMP + 2 H+ + ribose-5-phosphate | cytosol | 3.6.1.-, 3.6.1.13, 3.6.1.21 | 1382301_._3_._peg_._2090 or 1382301_._3_._peg_._2572 | -
ATP:deoxyadenosine 5'-phosphotransferase | ATP + Deoxyadenosine <=> ADP + H+ + dAMP | cytosol | 2.7.1.76 | (1382301_._3_._peg_._22 or 1382301_._3_._peg_._2424) and (1382301_._3_._peg_._22 or 1382301_._3_._peg_._2424) | -
ATP:dAMP phosphotransferase | ATP + H+ + dAMP <=> ADP + dADP | cytosol | 2.7.4.11, 2.7.4.3 | 1382301_._3_._peg_._2389 | -
ATP:dADP phosphotransferase | ATP + dADP <=> ADP + dATP | cytosol | 2.7.4.6 | 1382301_._3_._peg_._843 | -
2'-Deoxyadenosine 5'-diphosphate:oxidized-thioredoxin 2'-oxidoreductase | ADP + trdrd => H2O + dADP + trdox | cytosol | 1.17.4.1 | 1382301_._3_._peg_._2019 and 1382301_._3_._peg_._551 and 1382301_._3_._peg_._552 | -
ATP:GTP 3'-diphosphotransferase | ATP + GTP <=> AMP + 2 H+ + Guanosine 5'-triphosphate,3'-diphosphate | cytosol | 2.7.6.5 | 1382301_._3_._peg_._636 or (1382301_._3_._peg_._2609 or 1382301_._3_._peg_._2841) | -
2',3'-Cyclic AMP 3'-nucleotidohydrolase | H2O + 2',3'-Cyclic AMP => H+ + 3'-AMP | cytosol | 3.1.4.16 | 1382301_._3_._peg_._1061 | -
2',3'-Cyclic GMP 3'-nucleotidohydrolase | H2O + 2',3'-Cyclic GMP => H+ + Gp | cytosol | 3.1.4.16 | 1382301_._3_._peg_._1061 | -
ATP:adenosine 5'-phosphotransferase | ATP + Adenosine <=> ADP + AMP + H+ | cytosol | 2.7.1.20, 2.7.1.74 | 1382301_._3_._peg_._174 | -
2'-Deoxyguanosine 5'-diphosphate:oxidized-thioredoxin 2'-oxidoreductase | GDP + trdrd => H2O + dGDP + trdox | cytosol | 1.17.4.1 | 1382301_._3_._peg_._2019 and 1382301_._3_._peg_._551 and 1382301_._3_._peg_._552 | -
5-Hydroxyisourate amidohydrolase | H2O + 5-Hydroxyisourate => H+ + 5-Hydroxy-2-oxo-4-ureido-2,5-dihydro-1H-imidazole-5-carboxylate | cytosol | 3.5.2.17 | 1382301_._3_._peg_._2040 | -
rxn04457 | 5-Hydroxy-2-oxo-4-ureido-2,5-dihydro-1H-imidazole-5-carboxylate => CO2 + (R)-Allantoin | cytosol | - | - | -
2'-Deoxyadenosine 5'-triphosphate:oxydized-thioredoxin 2'-oxidoreductase | ATP + trdrd => H2O + dATP + trdox | cytosol | 1.17.4.2 | 1382301_._3_._peg_._1220 | -

Genes: 1382301_._3_._peg_._1631, 1382301_._3_._peg_._1008, 1382301_._3_._peg_._736, 1382301_._3_._peg_._1512, 1382301_._3_._peg_._1500, 1382301_._3_._peg_._53, 1382301_._3_._peg_._636, 1382301_._3_._peg_._1514, 1382301_._3_._peg_._2389, 1382301_._3_._peg_._1021, 1382301_._3_._peg_._1220, 1382301_._3_._peg_._22, 1382301_._3_._peg_._2424, 1382301_._3_._peg_._1949, 1382301_._3_._peg_._2491, 1382301_._3_._peg_._814, 1382301_._3_._peg_._2052, 1382301_._3_._peg_._303, 1382301_._3_._peg_._304, 1382301_._3_._peg_._843, 1382301_._3_._peg_._1513, 1382301_._3_._peg_._270, 1382301_._3_._peg_._2056, 1382301_._3_._peg_._2051, 1382301_._3_._peg_._2320, 1382301_._3_._peg_._2049, 1382301_._3_._peg_._2090, 1382301_._3_._peg_._2572, 1382301_._3_._peg_._2048, 1382301_._3_._peg_._2019, 1382301_._3_._peg_._551, 1382301_._3_._peg_._552, 1382301_._3_._peg_._2609, 1382301_._3_._peg_._2841, 1382301_._3_._peg_._1061, 1382301_._3_._peg_._1454, 1382301_._3_._peg_._2053, 1382301_._3_._peg_._2054, 1382301_._3_._peg_._2055, 1382301_._3_._peg_._174, 1382301_._3_._peg_._2040, 1382301_._3_._peg_._2050